One subsystem of KBase model GCF_001578185.1, a genome-scale metabolic model of Peribacillus simplex: 3 reactions and 3 genes.
The model file names no subsystems; reactions are grouped by the subsystem or pathway that their identifiers have in BiGG, VMH, KEGG or MetaCyc, so a group may be only a fragment of its pathway.

1. ATP:D-fructose-6-phosphate 1-phosphotransferase, EC 2.7.1.11
   ATP + D-fructose-6-phosphate ⇌ ADP + H+ + D-fructose-1,6-bisphosphate  (cytosol)
   Genes: UP17_RS18200

2. D-Fructose-1,6-bisphosphate 1-phosphohydrolase, EC 3.1.3.11
   H2O + D-fructose-1,6-bisphosphate → Phosphate + D-fructose-6-phosphate  (cytosol)
   Genes: UP17_RS24285

3. D-fructose-1,6-bisphosphate D-glyceraldehyde-3-phosphate-lyase (glycerone-phosphate-forming), EC 4.1.2.13
   D-fructose-1,6-bisphosphate ⇌ Glycerone-phosphate + Glyceraldehyde3-phosphate  (cytosol)
   Genes: UP17_RS24300

Subsystem: Methane metabolism